GCA_000018045.1 (dienerlab/2026_strain_course): sedoheptulose bisphosphate bypass
Organism: an organism or community that the file does not name
5 reactions and 6 genes.

1. D-fructose-1,6-bisphosphate D-glyceraldehyde-3-phosphate-lyase (glycerone-phosphate-forming) (rxn00786_c0), EC 4.1.2.13
   D-fructose-1,6-bisphosphate <-> Glycerone-phosphate + Glyceraldehyde3-phosphate  (cytosol)
   Genes: CP000822_1_3161 or CP000822_1_3565 or CP000822_1_3772 or CP000822_1_575

2. Sedoheptulose 1,7-bisphosphate D-glyceraldehyde-3-phosphate-lyase (rxn01334_c0), EC 4.1.2.13
   Sedoheptulose 1,7-bisphosphate <-> Glycerone-phosphate + D-Erythrose4-phosphate  (cytosol)
   Genes: CP000822_1_3161 or CP000822_1_3565 or CP000822_1_3772 or CP000822_1_575

3. D-Fructose 1-phosphate D-glyceraldehyde-3-phosphate-lyase (rxn01870_c0), EC 4.1.2.13
   D-fructose-1-phosphate <-> Glycerone-phosphate + D-Glyceraldehyde  (cytosol)
   Genes: CP000822_1_3161 or CP000822_1_3565 or CP000822_1_3772 or CP000822_1_575

4. beta-D-fructose-1,6-bisphosphate D-glyceraldehyde-3-phosphate-lyase (glycerone-phosphate-forming) (rxn15116_c0), EC 4.1.2.13
   1,6-di-O-phosphonato-beta-D-fructofuranose <-> Glycerone-phosphate + Glyceraldehyde3-phosphate  (cytosol)
   Genes: CP000822_1_3161 or CP000822_1_3565 or CP000822_1_3772 or CP000822_1_575

5. ATP:Sedoheptulose 7-phosphate 1-phosphotransferase (rxn01343_c0), EC 2.7.1.11
   ATP + Sedoheptulose7-phosphate -> H+ + ADP + Sedoheptulose 1,7-bisphosphate  (cytosol)
   Genes: CP000822_1_1454 or CP000822_1_2563

Genes: CP000822_1_3161, CP000822_1_3565, CP000822_1_3772, CP000822_1_575, CP000822_1_1454, CP000822_1_2563